Riboflavin metabolism in Slackia piriformis (metagenomic species pangenome msp_1634)
Subsystem of Gut microbiome atlas model msp_1634, a genome-scale metabolic model of Slackia piriformis (metagenomic species pangenome msp_1634). It holds 4 reactions.
The model file names no subsystems; reactions are grouped by the subsystem or pathway that their identifiers have in BiGG, VMH, KEGG or MetaCyc, so a group may be only a fragment of its pathway.

- H2O + 5-Amino-6--5-phosphoribitylaminouracil -> Phosphate + H+ + 4--1-D-Ribitylamino-5-aminouracil in the cytosol. pyrimidine phosphatase (EC 3.1.3.-), no gene assigned.
- ATP + FMN -> PPi + FAD in the cytosol. ATP:FMN adenylyltransferase (EC 2.7.7.2), no gene assigned.
- H2O + FMN -> Phosphate + H+ + Riboflavin in the cytosol. Riboflavin-5-phosphate phosphohydrolase (acid optimum) (EC 3.1.3.2), no gene assigned.
- ATP + Riboflavin -> ADP + FMN in the cytosol. ATP:riboflavin 5'-phosphotransferase (EC 2.7.1.26), no gene assigned.